nicotine biosynthesis in [Clostridium] innocuum
Subsystem of Clostridium_innocuum_HFG2 (aitorres2/Analysis-of-Metabolic-Interactions-in-a-Synthetic-Consortium-Including-Butyrogenic-Gut-Microbes), a genome-scale metabolic model of [Clostridium] innocuum. It holds 5 reactions and 3 genes.

1. L-Aspartic acid:oxygen oxidoreductase (deaminating), EC 1.4.3.16
   H2O + O2 + L-Aspartate → H2O2 + NH3 + Oxaloacetate  (cytosol)
   Genes: contig_60_4938_6077

2. L-aspartate:oxygen oxidoreductase, EC 1.4.3.16
   O2 + L-Aspartate → H+ + H2O2 + Iminoaspartate  (cytosol)
   Genes: contig_60_4938_6077

3. glycerone phosphate:iminosuccinate alkyltransferase (cyclizing), EC 2.5.1.72
   Iminoaspartate + Glycerone-phosphate → 2 H2O + Phosphate + Quinolinate  (cytosol)
   Genes: contig_60_3960_4841

4. Nicotinate-nucleotide:pyrophosphate phosphoribosyltransferase (carboxylating), EC 2.4.2.19
   H+ + PRPP + Quinolinate → PPi + CO2 + Nicotinate ribonucleotide  (cytosol)
   Genes: contig_60_6112_6885

5. L-aspartate : fumarate oxidoreductase (deaminating), EC 1.4.3.16
   L-Aspartate + Fumarate → H+ + Iminoaspartate + Succinate  (cytosol)
   Genes: contig_60_4938_6077